A KEGG organism pathway
Organism: Amycolatopsis sp. EV170708-02-1 (Prokaryotes > Bacteria > Actinomycetota > Amycolatopsis)
Derived from the reference map by orthology, which does not show that the pathway is active here.

Reaction sequence 1:
(1) L-Glutamate => N-Acetyl-L-glutamate. Acetyl-CoA + L-Glutamate <=> CoA + N-Acetyl-L-glutamate (R00259, EC 2.3.1.1). Catalysed by amino-acid N-acetyltransferase: MJQ72_05575; glutamate N-acetyltransferase / amino-acid N-acetyltransferase: argJ (MJQ72_23720); N-acetylglutamate synthase: MJQ72_36415.
(2) N-Acetyl-L-glutamate => N-Acetyl-L-glutamate 5-phosphate. ATP + N-Acetyl-L-glutamate <=> ADP + N-Acetyl-L-glutamate 5-phosphate (R02649, EC 2.7.2.8). Catalysed by acetylglutamate kinase: argB (MJQ72_23715).
(3) N-Acetyl-L-glutamate 5-phosphate => N-Acetyl-L-glutamate 5-semialdehyde. N-Acetyl-L-glutamate 5-semialdehyde + Orthophosphate + NADP+ <=> N-Acetyl-L-glutamate 5-phosphate + NADPH + H+ (R03443, EC 1.2.1.38). Catalysed by N-acetyl-gamma-glutamyl-phosphate reductase: argC (MJQ72_23725).
(4) N-Acetyl-L-glutamate 5-semialdehyde => N-Acetylornithine. N-Acetylornithine + 2-Oxoglutarate <=> N-Acetyl-L-glutamate 5-semialdehyde + L-Glutamate (R02283, EC 2.6.1.11). Catalysed by acetylornithine/N-succinyldiaminopimelate aminotransferase: MJQ72_23710.
(5) N-Acetylornithine <=> L-Ornithine. N-Acetylornithine + L-Glutamate <=> L-Ornithine + N-Acetyl-L-glutamate (R02282, EC 2.3.1.35). Catalysed by glutamate N-acetyltransferase / amino-acid N-acetyltransferase: argJ.

Reaction sequence 2:
(1) Carbamoyl phosphate + L-Ornithine => L-Citrulline. Carbamoyl phosphate + L-Ornithine <=> Orthophosphate + L-Citrulline (R01398, EC 2.1.3.3). Catalysed by ornithine carbamoyltransferase: MJQ72_08185, argF (MJQ72_23705).
(2) L-Citrulline + L-Aspartate => N-(L-Arginino)succinate. ATP + L-Citrulline + L-Aspartate <=> AMP + Diphosphate + N-(L-Arginino)succinate (R01954, EC 6.3.4.5). Catalysed by argininosuccinate synthase: argG (MJQ72_20875).
(3) N-(L-Arginino)succinate => L-Arginine + Fumarate. N-(L-Arginino)succinate <=> Fumarate + L-Arginine (R01086, EC 4.3.2.1). Catalysed by argininosuccinate lyase: argH (MJQ72_23690).

Reaction sequence 3:
(1) Ammonia => L-Glutamine. ATP + L-Glutamate + Ammonia <=> ADP + Orthophosphate + L-Glutamine (R00253, EC 6.3.1.2). Catalysed by glutamine synthetase: MJQ72_29685, glnA (MJQ72_35290).
(2) L-Glutamine => Carbamoyl phosphate. 2 ATP + L-Glutamine + HCO3- + H2O <=> 2 ADP + Orthophosphate + L-Glutamate + Carbamoyl phosphate (R00575, EC 6.3.5.5). Catalysed by carbamoyl-phosphate synthase small subunit: carA (MJQ72_03045).
(3) Carbamoyl phosphate => L-Citrulline. Reaction R01398 (MJQ72_08185, argF), as in step 1 of reaction sequence 2.
(4) L-Citrulline => N-(L-Arginino)succinate. Reaction R01954 (argG), as in step 2 of reaction sequence 2.
(5) N-(L-Arginino)succinate => L-Arginine. Reaction R01086 (argH), as in step 3 of reaction sequence 2.
(6) L-Arginine => CO2 + Ammonia. L-Arginine + 2 H2O <=> L-Ornithine + CO2 + 2 Ammonia (R13308, EC 3.5.3.27). Catalysed by arginine dihydrolase: MJQ72_01440, MJQ72_38850.

Further reactions:
- L-Arginine => L-Ornithine + Urea. L-Arginine + H2O <=> L-Ornithine + Urea (R00551, EC 3.5.3.1). Catalysed by arginase: MJQ72_29890, MJQ72_32415.
- L-Glutamate <=> Ammonia. L-Glutamate + NAD+ + H2O <=> 2-Oxoglutarate + Ammonia + NADH + H+ (R00243, EC 1.4.1.2, 1.4.1.3). Catalysed by glutamate dehydrogenase (NAD(P)+): MJQ72_09575; glutamate dehydrogenase: MJQ72_31515.
- L-Glutamate <=> Ammonia. L-Glutamate + NADP+ + H2O <=> 2-Oxoglutarate + Ammonia + NADPH + H+ (R00248, EC 1.4.1.3). Catalysed by glutamate dehydrogenase (NAD(P)+): MJQ72_09575.
- L-Arginine <=> L-Citrulline. L-Arginine + H2O <=> L-Citrulline + Ammonia (R00552, EC 3.5.3.6). Catalysed by arginine deiminase: MJQ72_41070.
- L-Arginine <=> L-Citrulline. 2 L-Arginine + 3 Reduced flavodoxin + 4 Oxygen <=> 2 L-Citrulline + 2 Nitric oxide + 3 Oxidized flavodoxin + 4 H2O (R11711, EC 1.14.14.47). Catalysed by nitric-oxide synthase, bacterial: MJQ72_01985.
- L-Glutamine => Ammonia. L-Glutamine + H2O <=> L-Glutamate + Ammonia (R00256, EC 3.5.1.2, 6.3.5.5). Catalysed by glutaminase: MJQ72_24450; carbamoyl-phosphate synthase small subunit: carA; phosphoribosylformylglycinamidine synthase subunit PurQ / glutaminase: purQ (MJQ72_43525).
- Urea <=> Urea-1-carboxylate. ATP + Urea + HCO3- <=> ADP + Orthophosphate + Urea-1-carboxylate (R00774, EC 6.3.4.6). Catalysed by urea/guanidine carboxylase: uca (MJQ72_03670).
- Urea-1-carboxylate => CO2. Urea-1-carboxylate + H2O <=> 2 CO2 + 2 Ammonia (R00005, EC 3.5.1.54). Catalysed by allophanate hydrolase: atzF (MJQ72_03675), MJQ72_05530.
- Urea => Ammonia + HCO3-. Urea + 2 H2O <=> HCO3- + 2 Ammonia (R13420, EC 3.5.1.5). Catalysed by urease subunit alpha: MJQ72_13505; urease subunit beta: MJQ72_13500; urease subunit gamma: MJQ72_13495.
- 2-Oxoglutarate => L-Glutamate. L-Aspartate + 2-Oxoglutarate <=> Oxaloacetate + L-Glutamate (R00355, EC 2.6.1.1). Catalysed by aspartate aminotransferase: MJQ72_38410.

Compounds on the reference map, across all species:
CO2; Ammonia; L-Glutamate; 2-Oxoglutarate; L-Aspartate; L-Arginine; L-Glutamine; L-Ornithine; Urea; Fumarate; Carbamoyl phosphate; HCO3-; L-Citrulline; N-Acetylornithine; N-Acetyl-L-glutamate; Urea-1-carboxylate; N-Acetyl-L-glutamate 5-semialdehyde; N-(L-Arginino)succinate; N-Acetyl-L-glutamate 5-phosphate; N-Acetyl-L-citrulline; LysW-L-glutamate; LysW-L-glutamyl 5-phosphate; LysW-L-glutamate 5-semialdehyde; LysW-L-ornithine

The pathway described above: Arginine biosynthesis - Amycolatopsis sp. EV170708-02-1
KEGG pathway amye00220
Class: Metabolism > Amino acid metabolism

Modules complete in this genome:
- Ornithine biosynthesis, glutamate => ornithine (M00028)
- Arginine biosynthesis, ornithine => arginine (M00844)

Related pathways:
- Citrate cycle (TCA cycle); Pyrimidine metabolism; Alanine, aspartate and glutamate metabolism; Arginine and proline metabolism; D-Amino acid metabolism; Nitrogen metabolism
